A KEGG organism pathway
Organism: Salmonella enterica subsp. enterica serovar Typhimurium SL1344 (Prokaryotes > Bacteria > Enterobacteria > Salmonella)
Genes are placed on KEGG's reference pathway by orthology. The organism may not use every step.

[Reaction sequence 1]
1. Acetyl-CoA <=> Acetyl phosphate. Acetyl-CoA + Orthophosphate <=> CoA + Acetyl phosphate (R00230, EC 2.3.1.8). Catalysed by phosphate acetyltransferase: pta (SL1344_2307).
2. Acetyl phosphate <=> Acetate. ATP + Acetate <=> ADP + Acetyl phosphate (R00315, EC 2.7.2.1). Catalysed by acetate kinase: ackA (SL1344_2306).

[Reaction sequence 2 (genes listed for only part of it)]
1. Acetyl-CoA => Pyruvate. 2 Reduced ferredoxin + Acetyl-CoA + CO2 + 2 H+ <=> 2 Oxidized ferredoxin + Pyruvate + CoA (R01196, EC 1.2.7.1). Catalysed by pyruvate-ferredoxin/flavodoxin oxidoreductase: nifJ (SL1344_1581). Alternatively: Pyruvate + CoA + Oxidized flavodoxin <=> Acetyl-CoA + CO2 + Reduced flavodoxin (R10866, EC 1.2.8.1). Catalysed by pyruvate-ferredoxin/flavodoxin oxidoreductase: nifJ.
2. Pyruvate => Phosphoenolpyruvate. ATP + Pyruvate + H2O <=> AMP + Phosphoenolpyruvate + Orthophosphate (R00199, EC 2.7.9.2). Catalysed by pyruvate, water dikinase: pps (SL1344_1283).
3. Phosphoenolpyruvate => Oxaloacetate. Orthophosphate + Oxaloacetate <=> H2O + Phosphoenolpyruvate + CO2 (R00345, EC 4.1.1.31). Catalysed by phosphoenolpyruvate carboxylase: ppc (SL1344_4069).
4. Oxaloacetate => (S)-Malate. (S)-Malate + NAD+ <=> Oxaloacetate + NADH + H+ (R00342, EC 1.1.1.37). Catalysed by malate dehydrogenase: mdh (SL1344_3331).
5. (S)-Malate <=> Fumarate. (S)-Malate <=> Fumarate + H2O (R01082, EC 4.2.1.2). Catalysed by fumarate hydratase D: orf70 (SL1344_1322); fumarate hydratase, class I: fumA (SL1344_1398), fumB (SL1344_4237); fumarate hydratase subunit alpha: SL1344_0739; fumarate hydratase subunit beta: SL1344_0738; fumarate hydratase, class II: fumC (SL1344_1400).
6. Fumarate <=> Succinate. Quinone + Succinate <=> Hydroquinone + Fumarate (R02164, EC 1.3.5.1). Catalysed by succinate dehydrogenase flavoprotein subunit: sdhA (SL1344_0716); succinate dehydrogenase iron-sulfur subunit: sdhB (SL1344_0717); succinate dehydrogenase cytochrome b subunit: sdhC (SL1344_0714); succinate dehydrogenase membrane anchor subunit: sdhD (SL1344_0715); succinate dehydrogenase flavoprotein subunit: frdA (SL1344_4280); succinate dehydrogenase iron-sulfur subunit: frdB (SL1344_4279); succinate dehydrogenase subunit C: frdC (SL1344_4278); succinate dehydrogenase subunit D: frdD (SL1344_4277).
7. Succinate => Succinyl-CoA. ATP + Succinate + CoA <=> ADP + Orthophosphate + Succinyl-CoA (R00405, EC 6.2.1.5). Catalysed by succinyl-CoA synthetase alpha subunit: sucD (SL1344_0721); succinyl-CoA synthetase beta subunit: sucC (SL1344_0720).
8. Succinyl-CoA => 2-Oxoglutarate. Reaction R01197. No gene is listed for this step.
9. 2-Oxoglutarate => Isocitrate. Isocitrate + NADP+ <=> 2-Oxoglutarate + CO2 + NADPH + H+ (R00267, EC 1.1.1.42). Catalysed by isocitrate dehydrogenase: icdA (SL1344_1176).
10. Isocitrate => cis-Aconitate. Isocitrate <=> cis-Aconitate + H2O (R01900, EC 4.2.1.3). Catalysed by aconitate hydratase: acnA (SL1344_1644); aconitate hydratase 2 / 2-methylisocitrate dehydratase: acnB (SL1344_0159).
11. cis-Aconitate => Citrate. Citrate <=> cis-Aconitate + H2O (R01325, EC 4.2.1.3). Catalysed by aconitate hydratase: acnA; aconitate hydratase 2 / 2-methylisocitrate dehydratase: acnB.
12. Citrate => (3S)-Citryl-CoA. Reaction R01322. No gene is listed for this step.
13. (3S)-Citryl-CoA => Oxaloacetate + Acetyl-CoA. Reaction R00354. No gene is listed for this step.

[Further reactions]
* Acetyl-CoA => Malonyl-CoA. ATP + Acetyl-CoA + HCO3- <=> ADP + Orthophosphate + Malonyl-CoA (R00742, EC 6.4.1.2). Catalysed by acetyl-CoA carboxylase, biotin carboxylase subunit: accC (SL1344_3353); acetyl-CoA carboxylase carboxyl transferase subunit alpha: accA (SL1344_0233); acetyl-CoA carboxylase carboxyl transferase subunit beta: accD (SL1344_2335); acetyl-CoA carboxylase biotin carboxyl carrier protein: accB (SL1344_3352).
* Acetoacetyl-CoA => Acetyl-CoA. 2 Acetyl-CoA <=> CoA + Acetoacetyl-CoA (R00238, EC 2.3.1.9). Catalysed by acetyl-CoA C-acetyltransferase: yqeF (SL1344_2997).
* CO2 => Formate. CO2 + Hydrogen <=> Formate (R12754, EC 1.17.98.5). Catalysed by formate dehydrogenase (hydrogenase) / hydrogen-dependent carbon dioxide reductase: SC4B5.11c (SL1344_4221).
* 10-Formyltetrahydrofolate => 5,10-Methenyltetrahydrofolate. 5,10-Methenyltetrahydrofolate + H2O <=> 10-Formyltetrahydrofolate + H+ (R01655, EC 3.5.4.9). Catalysed by methylenetetrahydrofolate dehydrogenase (NADP+) / methenyltetrahydrofolate cyclohydrolase: folD (SL1344_0535).
* 5,10-Methenyltetrahydrofolate => 5,10-Methylenetetrahydrofolate. 5,10-Methylenetetrahydrofolate + NADP+ <=> 5,10-Methenyltetrahydrofolate + NADPH (R01220, EC 1.5.1.5). Catalysed by methylenetetrahydrofolate dehydrogenase (NADP+) / methenyltetrahydrofolate cyclohydrolase: folD.
* 5,10-Methylenetetrahydrofolate => 5-Methyltetrahydrofolate. 5-Methyltetrahydrofolate + NAD+ <=> 5,10-Methylenetetrahydrofolate + NADH + H+ (R07168, EC 1.5.1.54). Catalysed by methylenetetrahydrofolate reductase (NADH): metF (SL1344_4055).
* Acetate => Acetyl-CoA. ATP + Acetate + CoA <=> AMP + Diphosphate + Acetyl-CoA (R00235, EC 6.2.1.1). Catalysed by acetyl-CoA synthetase: acs (SL1344_4211).

[Compounds on the reference map, across all species]
CO2; Pyruvate; Acetyl-CoA; 2-Oxoglutarate; Acetate; Oxaloacetate; Succinate; Glyoxylate; Formate; Phosphoenolpyruvate; Malonyl-CoA; Succinyl-CoA; Propanoyl-CoA; Tetrahydrofolate; Fumarate; 5,10-Methylenetetrahydrofolate; (S)-Malate; Citrate; 3-Oxopropanoate; Acetyl phosphate; Succinate semialdehyde; 10-Formyltetrahydrofolate; CO; HCO3-; Isocitrate; Acetoacetyl-CoA; cis-Aconitate; 5-Methyltetrahydrofolate; 5,10-Methenyltetrahydrofolate; (3S)-Citryl-CoA; (S)-Methylmalonyl-CoA; Crotonoyl-CoA; Propenoyl-CoA; 4-Hydroxybutanoic acid; (3S)-Citramalyl-CoA; 3-Hydroxypropanoate; (S)-3-Hydroxybutanoyl-CoA; (R)-Methylmalonyl-CoA; L-Malyl-CoA; 3-Hydroxypropionyl-CoA; L-erythro-3-Methylmalyl-CoA; 2-Methylfumaryl-CoA; 4-Hydroxybutyryl-CoA; 3-Methylfumaryl-CoA

Name of this pathway: Carbon fixation pathways in prokaryotes - Salmonella enterica subsp. enterica serovar Typhimurium SL1344
KEGG pathway sey00720
Class: Metabolism > Energy metabolism

Carbon fixation is an important pathway for autotrophs living in various environments. Plants and cyanobacteria fix CO2 as organic compounds using solar energy mainly by the reductive pentose phosphate cycle (also called Calvin cycle, Calvin-Benson cycle, or Calvin-Benson-Bassham cycle). There are, at least, five additional carbon fixation pathways known to exist in autotrophic bacteria and archaea, which differ in reducing compounds, energy source, and oxygen sensitivity of enzymes. (i) The reductive citric acid cycle (Arnon-Buchanan cycle) is found in microaerophiles and anaerobes, such as green sulfur bacteria. In one complete turn of this cycle, four molecules of CO2 are fixed by the enzymes that are sensitive to oxygen, resulting in the production of one molecule of oxaloacetate, which is itself an intermediate of the cycle. (ii) The reductive acetyl-CoA pathway (Wood-Ljungdahl pathway) is found in strictly anaerobic bacteria and archaea (Proteobacteria, Planctomycetes, Spirochaetes, and Euryarchaeota), some of which are methane-forming. A bifunctional enzyme, carbon monoxide dehydrogenase/acetyl-CoA synthase, catalyzes the reactions from CO2 to CO and from CO2 to a methyl group, and then to generate acetyl-CoA. (iii) The 3-hydroxypropionate bicycle is found in some green non-sulphur bacteria of the family Chloroflexaceae. In one complete turn of this bicycle, three molecules of bicarbonate are converted into one molecule of pyruvate. In addition, this bicycle provides the secondary benefit of useful intermediates for biosynthesis: acetyl-CoA, glyoxylate, and succinyl-CoA. (iv) The hydroxypropionate-hydroxybutyrate cycle is found in aerobic Crenarchaeota, Acidianus, Metallosphaera, and Sulfolobales. Some of the intermediates and the carboxylation reactions are the same as in the 3-hydroxypropionate bicycle. One complete turn of this cycle generates two molecules of acetyl-CoA, one of which is reutilized in the the cycle and the other is removed for cell material biosynthesis. (v) The dicarboxylate-hydroxybutyrate cycle was named after its intermediates: succinate (a kind of dicarboxylate) and hydroxybutyrate. This cycle has been found only in Ignicoccus hospitals, a strictly anaerobic hyperthermophilic archaea. Recent genome study suggests that this cycle may exist in Desulfurococcales (to which Ignicoccus belongs) and Thermoproteales (a taxon close to the origin of archaea). The first half of the cycle, from acetyl-CoA to succinate-CoA, corresponds to the reductive citric acid cycle and the latter half of the cycle, from succinate-CoA to two molecules of acetyl-CoA, corresponds to the hydroxypropionate-hydroxybutyrate cycle.

[Modules complete in this genome]
* Phosphate acetyltransferase-acetate kinase pathway, acetyl-CoA => acetate (M00579)

[Related pathways]
* Carbon fixation by Calvin cycle
